# D-Amino acid metabolism - Treponema pallidum subsp. pertenue CDC2
KEGG pathway tpc00470
Organism: Treponema pallidum subsp. pertenue CDC2 (Prokaryotes > Bacteria > Spirochaetota > Treponema)
Projected from a reference pathway through KEGG orthologs, so not all of it need apply to this organism.
Class: Metabolism > Metabolism of other amino acids

Reactions
  L-Alanine <=> D-Alanine (R00401, EC 5.1.1.1). Catalysed by alanine racemase: alr (TPECDC2_0681).
  D-Alanine => D-Alanyl-D-alanine. ATP + 2 D-Alanine <=> ADP + Orthophosphate + D-Alanyl-D-alanine (R01150, EC 6.3.2.4). Catalysed by D-alanine-D-alanine ligase: ddl (TPECDC2_0670).
  D-Glutamate => UDP-N-acetylmuramoyl-L-alanyl-D-glutamate. ATP + UDP-N-acetylmuramoyl-L-alanine + D-Glutamate <=> ADP + Orthophosphate + UDP-N-acetylmuramoyl-L-alanyl-D-glutamate (R02783, EC 6.3.2.9). Catalysed by UDP-N-acetylmuramoylalanine--D-glutamate ligase: murD (TPECDC2_0903).
  L-Glutamate <=> D-Glutamate (R00260, EC 5.1.1.3). Catalysed by glutamate racemase: murI (TPECDC2_0406).
